Zeatin biosynthesis in Enterococcus faecalis Merz96
Subsystem of AGORA2 Enterococcus faecalis Merz96, a genome-scale metabolic model of Enterococcus faecalis Merz96, version 2.01. It holds 3 reactions and 3 genes.

reaction | equation | compartment | EC | gene rule | PMID
2IPDPIPT: 2-Isopentenyl-diphosphate:ATP delta2-isopentenyltransferase | ATP + Dimethylallyl diphosphate + H+ ⇌ Isopentenyladenosine-5-triphosphate + Diphosphate | cytosol | - | WP_002390695.1 or EFGG_RS11760 | -
ASAL: O-Acetyl-L-serine acetate-lyase (adding N6-substituted adenine) | O-Acetyl-L-serine + trans-Zeatin ⇌ Acetate + H+ + Lupinate | cytosol | - | WP_002363948.1 | -
IPDPIPT: 2-Isopentenyl-diphosphate:ADP delta2-isopentenyltransferase | ADP + Dimethylallyl diphosphate + H+ ⇌ Isopnetenyladenosine-5-diphosphate + Diphosphate | cytosol | - | WP_002390695.1 or EFGG_RS11760 | -

Genes: WP_002390695.1, EFGG_RS11760, WP_002363948.1